# Cardiolipin Biosynthesis CL(a-15:0/a-17:0/i-22:0/23:0) (SMP0366830)

Organism: Homo sapiens
Category: Metabolite Pathway / Metabolic

## Summary
Cardiolipin (CL) is an important component of the inner mitochondrial membrane where it constitutes about 20% of the total lipid composition. It is essential for the optimal function of numerous enzymes that are involved in mitochondrial energy metabolism (Wikipedia). Cardiolipin biosynthesis occurs mainly in the mitochondria, but there also exists an alternative synthesis route for CDP-diacylglycerol that takes place in the endoplasmic reticulum. This second route may supplement this pathway. All membrane-localized enzymes are coloured dark green in the image. First, dihydroxyacetone phosphate (or glycerone phosphate) from glycolysis is used by the cytosolic enzyme glycerol-3-phosphate dehydrogenase [NAD(+)] to synthesize sn-glycerol 3-phosphate. Second, the mitochondrial outer membrane enzyme glycerol-3-phosphate acyltransferase esterifies an acyl-group to the sn-1 position of sn-glycerol 3-phosphate to form 1-acyl-sn-glycerol 3-phosphate (lysophosphatidic acid or LPA). Third, the enzyme 1-acyl-sn-glycerol-3-phosphate acyltransferase converts LPA into phosphatidic acid (PA or 1,2-diacyl-sn-glycerol 3-phosphate) by esterifying an acyl-group to the sn-2 position of the glycerol backbone. PA is then transferred to the inner mitochondrial membrane to continue cardiolipin synthesis. Fourth, magnesium-dependent phosphatidate cytidylyltransferase catalyzes the conversion of PA into CDP-diacylglycerol. Fifth, CDP-diacylglycerol--glycerol-3-phosphate 3-phosphatidyltransferase synthesizes phosphatidylglycerophosphate (PGP). Sixth, phosphatidylglycerophosphatase and protein-tyrosine phosphatase dephosphorylates PGP to form phosphatidylglycerol (PG). Last, cardiolipin synthase catalyzes the synthesis of cardiolipin by transferring a phosphatidyl group from a second CDP-diacylglycerol to PG. It requires a divalent metal cation cofactor.

## Reactions among these elements
1. Dihydroxyacetone phosphate + NADH => Glycerol 3-phosphate + NAD; catalysed by Glycerol-3-phosphate dehydrogenase [NAD(+)], cytoplasmic (GPD1)

## Proteins
Glycerol-3-phosphate dehydrogenase [NAD(+)], cytoplasmic (GPD1, P21695); 1-Acyl-sn-glycerol-3-phosphate acyltransferase epsilon (AGPAT5, Q9NUQ2); Phosphatidate cytidylyltransferase 2 (CDS2, O95674); CDP-diacylglycerol--glycerol-3-phosphate 3-phosphatidyltransferase, mitochondrial (PGS1, Q32NB8); Phosphatidylglycerophosphatase and protein-tyrosine phosphatase 1 (PTPMT1, Q8WUK0); Cardiolipin synthase (CRLS1, Q9UJA2); Glycerol-3-phosphate acyltransferase

## Genes in the diagram
GPAM

## Metabolites
Anteisoheptadecanoyl-CoA; Anteisopentadecanoyl-CoA; CDP-DG(a-15:0/a-17:0); Coenzyme A; Cytidine monophosphate; Cytidine triphosphate; Dihydroxyacetone phosphate; Glycerol 3-phosphate; Hydrogen Ion; NAD; NADH; PG(16:0/16:0); Phosphate; Pyrophosphate; Water

## References
PMID 16678169, PMID 21173190, PMID 22409430, PMID 18238778, PMID 16460752, PMID 24549054, PMID 7772607, PMID 14702039, PMID 17974005